Stanieria-Cyanosphaera (paromita98/RECONSTRUCTION-OF-GENOME-SCALE-METABOLIC-MODEL): phosphatidylcholine acyl editing
Organism: Stanieria cyanosphaera
33 reactions.

- ATP + CoA + Butyrate → PPi + H+ + AMP + Butyryl-CoA in the cytosol. Butanoate:CoA ligase (AMP-forming) (EC 6.2.1.3), no gene assigned.
- ATP + CoA + Palmitate → PPi + H+ + AMP + Palmitoyl-CoA in the cytosol. Palmitate:CoA ligase (AMP-forming) (EC 6.2.1.3), no gene assigned.
- ATP + CoA + fa1 → PPi + AMP + fa1coa in the cytosol. FACOAL140(ISO) (EC 6.2.1.3), no gene assigned.
- ATP + CoA + fa4 → PPi + AMP + fa4coa in the cytosol. FACOAL150(anteiso) (EC 6.2.1.3), no gene assigned.
- ATP + CoA + fa3 → PPi + AMP + fa3coa in the cytosol. FACOAL150(ISO) (EC 6.2.1.3), no gene assigned.
- ATP + CoA + fa6 → PPi + AMP + fa6coa in the cytosol. FACOAL160(ISO) (EC 6.2.1.3), no gene assigned.
- ATP + CoA + fa12 → PPi + AMP + fa12coa in the cytosol. FACOAL170(anteiso) (EC 6.2.1.3), no gene assigned.
- ATP + CoA + fa11 → PPi + AMP + fa11coa in the cytosol. FACOAL170(ISO) (EC 6.2.1.3), no gene assigned.
- ATP + CoA + Myristic acid → PPi + H+ + AMP + Myristoyl-CoA in the cytosol. acyl-coenzyme A ligase (EC 6.2.1.3), no gene assigned.
- ATP [cytosol] + CoA [cytosol] + H+ [extracellular space] + Decanoate [extracellular space] → PPi [cytosol] + 2 H+ [cytosol] + AMP [cytosol] + Decanoyl-CoA [cytosol]. fatty-acid-CoA ligase (decanoate transport via vectoral Co-A coupling) (EC 6.2.1.3), no gene assigned.
- ATP [cytosol] + CoA [cytosol] + H+ [extracellular space] + ddca [extracellular space] → PPi [cytosol] + 2 H+ [cytosol] + AMP [cytosol] + Lauroyl-CoA [cytosol]. fatty-acid-CoA ligase (dodecanoate transport via vectoral Co-A coupling) (EC 6.2.1.3), no gene assigned.
- ATP [cytosol] + CoA [cytosol] + H+ [extracellular space] + Myristic acid [extracellular space] → PPi [cytosol] + 2 H+ [cytosol] + AMP [cytosol] + Myristoyl-CoA [cytosol]. fatty-acid-CoA ligase (tetradecanoate transport via vectoral Co-A coupling) (EC 6.2.1.3), no gene assigned.
- ATP [cytosol] + CoA [cytosol] + H+ [extracellular space] + tetradecenoate [extracellular space] → PPi [cytosol] + H+ [cytosol] + AMP [cytosol] + Tetradecenoyl-CoA [cytosol]. fatty-acid-CoA ligase (tetradecenoate transport via vectoral Co-A coupling) (EC 6.2.1.3), no gene assigned.
- ATP [cytosol] + CoA [cytosol] + H+ [extracellular space] + Palmitate [extracellular space] → PPi [cytosol] + 2 H+ [cytosol] + AMP [cytosol] + Palmitoyl-CoA [cytosol]. fatty-acid-CoA ligase (hexadecanoate transport via vectoral Co-A coupling) (EC 6.2.1.3), no gene assigned.
- ATP [cytosol] + CoA [cytosol] + H+ [extracellular space] + hexadecenoate [extracellular space] → PPi [cytosol] + H+ [cytosol] + AMP [cytosol] + Hexadecenoyl-CoA [cytosol]. fatty-acid-CoA ligase (hexadecenoate transport via vectoral Co-A coupling) (EC 6.2.1.3), no gene assigned.
- ATP [cytosol] + CoA [cytosol] + H+ [extracellular space] + ocdca [extracellular space] → PPi [cytosol] + 2 H+ [cytosol] + AMP [cytosol] + strcoa [cytosol]. fatty-acid-CoA ligase (octadecanoate transport via vectoral Co-A coupling) (EC 6.2.1.3), no gene assigned.
- ATP [cytosol] + CoA [cytosol] + H+ [extracellular space] + octadecenoate [extracellular space] → PPi [cytosol] + H+ [cytosol] + AMP [cytosol] + Octadecenoyl-CoA [cytosol]. fatty-acid-CoA ligase (octadecenoate transport via vectoral Co-A coupling) (EC 6.2.1.3), no gene assigned.
- ATP [cytosol] + CoA [cytosol] + H+ [extracellular space] + Hexanoate [extracellular space] → PPi [cytosol] + 2 H+ [cytosol] + AMP [cytosol] + Hexanoyl-CoA [cytosol]. fatty-acid-CoA ligase (hexanoate transport via vectoral Co-A coupling) (EC 6.2.1.3), no gene assigned.
- ATP [cytosol] + CoA [cytosol] + H+ [extracellular space] + octanoate [extracellular space] → PPi [cytosol] + 2 H+ [cytosol] + AMP [cytosol] + Octanoyl-CoA [cytosol]. fatty-acid-CoA ligase (octanoate transport via vectoral Co-A coupling) (EC 6.2.1.3), no gene assigned.
- ATP + CoA + octanoate → PPi + H+ + AMP + Octanoyl-CoA in the cytosol. octanoyl-CoA ligase (EC 6.2.1.3), no gene assigned.
- ATP + CoA + octadecynoate → PPi + AMP + Octadecynoyl-CoA in the cytosol. fatty-acid--CoA ligase (octadecynoate) (EC 6.2.1.3), no gene assigned.
- ATP + CoA + ocdca → PPi + H+ + AMP + strcoa in the cytosol. acyl-coenzyme A ligase (EC 6.2.1.3), no gene assigned.
- ATP + CoA + ddca → PPi + H+ + AMP + Lauroyl-CoA in the cytosol. acyl-coenzyme A ligase (EC 6.2.1.3), no gene assigned.
- ATP + CoA + Decanoate → PPi + H+ + AMP + Decanoyl-CoA in the cytosol. fatty-acid--CoA ligase (decanoate), peroxisomal (EC 6.2.1.3), no gene assigned.
- ATP + CoA + Fatty acid (Iso-C16:1) ⇌ PPi + H+ + AMP + Iso-C16:1 CoA in the cytosol. fatty-acid--CoA ligase (Iso-C16:1) (EC 6.2.1.3), no gene assigned.
- ATP + CoA + Fatty acid (Anteiso-C17:1) ⇌ PPi + H+ + AMP + Anteiso-C17:1 CoA in the cytosol. fatty-acid--CoA ligase (anteiso-C17:1) (EC 6.2.1.3), no gene assigned.
- ATP + CoA + Fatty acid (Iso-C17:1) ⇌ PPi + H+ + AMP + Iso-C17:1 CoA in the cytosol. fatty-acid--CoA ligase (Iso-C17:1) (EC 6.2.1.3), no gene assigned.
- ATP + CoA + fa1 → PPi + AMP + Iso-C14:0 CoA in the cytosol. fatty-acid--CoA ligase (Iso-C14:0) (EC 6.2.1.3), no gene assigned.
- ATP + CoA + fa4 → PPi + AMP + Anteiso-C15:0 CoA in the cytosol. fatty-acid--CoA ligase (anteiso-C15:0) (EC 6.2.1.3), no gene assigned.
- ATP + CoA + fa3 → PPi + AMP + Iso-C15:0 CoA in the cytosol. fatty-acid--CoA ligase (Iso-C15:0) (EC 6.2.1.3), no gene assigned.
- ATP + CoA + fa6 → PPi + AMP + Iso-C16:0 CoA in the cytosol. fatty-acid--CoA ligase (Iso-C16:0) (EC 6.2.1.3), no gene assigned.
- ATP + CoA + fa11 → PPi + AMP + Iso-C17:0 CoA in the cytosol. fatty-acid--CoA ligase (Iso-C17:0) (EC 6.2.1.3), no gene assigned.
- ATP + CoA + Oleate → PPi + H+ + AMP + cis-octadec-9-enoyl-coa in the cytosol. acyl coa transferase (c18:1(c9)) (EC 6.2.1.3), no gene assigned.